BT (cumbof/muODE): sulfate activation for sulfonation
Organism: an organism or community that the file does not name
4 reactions and 3 genes.

- ATP + Sulfate ⇌ PPi + APS in the cytosol. ATP:sulfate adenylyltransferase (EC 2.7.7.4), encoded by CP092641_1_3123 and CP092641_1_3124.
- ATP + APS → H+ + ADP + 3-phosphoadenylylsulfate in the cytosol. ATP:adenylylsulfate 3'-phosphotransferase (EC 2.7.1.25), encoded by CP092641_1_3122.
- ATP + Selenate → H+ + PPi + Adenylylselenate in the cytosol. ATP:selenate adenylyltransferase (EC 2.7.7.4), encoded by CP092641_1_3123 and CP092641_1_3124.
- ATP + Adenylylselenate → H+ + ADP + 3'-Phosphoadenylylselenate in the cytosol. ATP:adenylylsulfate 3'-phosphotransferase (EC 2.7.1.25), encoded by CP092641_1_3122.